Terpenoid backbone biosynthesis in Pyrobaculum islandicum (strain DSM 4184 / JCM 9189)
Subsystem of Path2Models BMID000000141112, a genome-scale metabolic model of Pyrobaculum islandicum (strain DSM 4184 / JCM 9189). It holds 11 reactions and 16 genes.
The model assigns no subsystems; reactions are grouped by the KEGG pathway of their KEGG reaction, so a group may be only a fragment of its pathway. Arrows are two-way because the pipeline did not curate directions.

- H(+) + CoA + (3S)-3-hydroxy-3-methylglutaryl-CoA(5-) ⇌ acetoacetyl-CoA(4-) + H2O + acetyl-CoA(4-) in the intracellular. acetyl-CoA:acetoacetyl-CoA C-acetyltransferase (thioester-hydrolysing, carboxymethyl-forming) (EC 2.3.3.10, 4.1.3.5), encoded by PISL_RS04175.
- CoA + acetoacetyl-CoA(4-) ⇌ 2 acetyl-CoA(4-) in the intracellular. Acetyl-CoA:acetyl-CoA C-acetyltransferase (EC 2.3.1.16, 2.3.1.9), encoded by PISL_RS00160 or PISL_RS06685 or PISL_RS07370.
- H(+) + (R)-5-phosphonatomevalonate(3-) + ADP ⇌ ATP + (R)-mevalonate in the intracellular. ATP:(R)-mevalonate 5-phosphotransferase (EC 2.7.1.36), encoded by mvk or MetaCyc_GC8H_478_MONOMER.
- 2 H(+) + (3S)-3-hydroxy-3-methylglutaryl-CoA(5-) + 2 NADPH ⇌ CoA + (R)-mevalonate + 2 NADP(+) in the intracellular. (R)-Mevalonate:NADP+ oxidoreductase (CoA acylating) (EC 1.1.1.34), encoded by hmgA or MetaCyc_GC8H_837_MONOMER.
- 2 H(+) + 2 NADH(2-) + (3S)-3-hydroxy-3-methylglutaryl-CoA(5-) ⇌ CoA + (R)-mevalonate + 2 NAD(+) in the intracellular. (R)-Mevalonate:NAD+ oxidoreductase (CoA-acetylating) (EC 1.1.1.88), encoded by hmgA.
- H(+) + Geranylgeranyl diphosphate + 3 NADPH ⇌ 3 NADP(+) + Phytyl diphosphate in the intracellular. geranylgeranyl reductase (EC 1.3.1.83), encoded by MetaCyc_GC8H_394_MONOMER or MetaCyc_GC8H_965_MONOMER.
- Dimethylallyl diphosphate ⇌ Isopentenyl diphosphate in the intracellular. Isopentenyl-diphosphate delta3-delta2-isomerase (EC 5.3.3.2), encoded by fni or MetaCyc_GC8H_1121_MONOMER.
- Dimethylallyl diphosphate + Isopentenyl diphosphate ⇌ Geranyl diphosphate + diphosphate(3-) in the intracellular. GPPSYN-RXN (EC 2.5.1.1, 2.5.1.10, 2.5.1.29), encoded by PISL_RS06195 or MetaCyc_GC8H_314_MONOMER.
- Geranyl diphosphate + Isopentenyl diphosphate ⇌ diphosphate(3-) + Farnesyl diphosphate in the intracellular. Geranyl-diphosphate:isopentenyl-diphosphate geranyltrans-transferase (EC 2.5.1.1, 2.5.1.10, 2.5.1.29), encoded by PISL_RS06195 or MetaCyc_GC8H_314_MONOMER.
- Farnesyl diphosphate + 8 Isopentenyl diphosphate ⇌ 8 diphosphate(3-) + Undecaprenyl diphosphate in the intracellular. (2E,6E)-farnesyl-diphosphate:isopentenyl-diphosphate cistransferase (adding 8 isopentenyl units) (EC 2.5.1.31), encoded by uppS or MetaCyc_GC8H_354_MONOMER.
- Farnesyl diphosphate + Isopentenyl diphosphate ⇌ diphosphate(3-) + Geranylgeranyl diphosphate in the intracellular. trans,trans-Farnesyl-diphosphate:isopentenyl-diphosphate farnesyltranstransferase (EC 2.5.1.29), encoded by PISL_RS06195.